Lactobacillus rhamnosus strain Lrh25 (Tjmoutinho/Lactobacillus): Atrazine degradation
Organism: Lacticaseibacillus rhamnosus
4 reactions and 2 genes.
The model file names no subsystems; reactions are grouped by the subsystem or pathway that their identifiers have in BiGG, VMH, KEGG or MetaCyc, so a group may be only a fragment of its pathway.

- H2O + H+ + Cyromazine <=> NH3 + N-Cyclopropylammeline in the cytosol. rxn04779 (EC 3.5.4.-), encoded by 47715_._160_._peg_._2434.
- H2O + H+ + N-Cyclopropylammeline <=> NH3 + N-Cyclopropylammelide in the cytosol. rxn04780 (EC 3.5.4.-), encoded by 47715_._160_._peg_._2434.
- H2O + H+ + N-Cyclopropylammelide <=> Cyanuric acid + Cyclopropylamine in the cytosol. rxn04781 (EC 3.5.4.-), encoded by 47715_._160_._peg_._2434.
- H2O + Biuret <=> NH3 + Allophanate in the cytosol. biuret amidohydrolase (EC 3.5.1.84), encoded by 47715_._160_._peg_._3014.

Genes: 47715_._160_._peg_._2434, 47715_._160_._peg_._3014